One subsystem of Metapenta model (FLAGlab/MetaPeNTACore), a genome-scale metabolic model of an organism or community that the file does not name: 24 reactions.
The model file names no subsystems; reactions are grouped by the subsystem or pathway that their identifiers have in BiGG, VMH, KEGG or MetaCyc, so a group may be only a fragment of its pathway.

1. naringenin,[reduced NADPH---hemoprotein reductase]:oxygen oxidoreductase (3'-hydroxylating)
   Naringenin; + [Reduced NADPH---hemoprotein reductase]; + Oxygen; <=> Eriodictyol + [Oxidized NADPH---hemoprotein reductase]; + H2O;

2. dihydroflavonol,2-oxoglutarate:oxygen oxidoreductase
   Taxifolin; + 2-Oxoglutarate; + Oxygen; <=> Quercetin; + Succinate; + CO2; + H2O;

3. dihydrokaempferol,[reduced NADPH---hemoprotein reductase]:oxygen oxidoreductase (3'-hydroxylating)
   Dihydrokaempferol; + [Reduced NADPH---hemoprotein reductase]; + Oxygen; <=> Taxifolin; + [Oxidized NADPH---hemoprotein reductase]; + H2O;

4. dihydroflavonol,2-oxoglutarate:oxygen oxidoreductase
   Dihydrokaempferol; + 2-Oxoglutarate; + Oxygen; <=> Kaempferol; + Succinate; + CO2; + H2O;

5. (2R,3S)-catechin:NADP+ 4-oxidoreductase
   Leucocyanidin; + NADPH; + H+; <=> (+)-Catechin; + NADP+; + H2O;

6. (2R,3S)-gallocatechin:NADP+ 4-oxidoreductase
   Leucodelphinidin + NADPH; + H+; <=> (+)-Gallocatechin; + NADP+; + H2O;

7. apigenin,[reduced NADPH---hemoprotein reductase]:oxygen oxidoreductase (3'-hydroxylating)
   Apigenin; + [Reduced NADPH---hemoprotein reductase]; + Oxygen; <=> Luteolin; + [Oxidized NADPH---hemoprotein reductase]; + H2O;

8. kaempferol,[reduced NADPH---hemoprotein reductase]:oxygen oxidoreductase (3'-hydroxylating)
   Kaempferol; + [Reduced NADPH---hemoprotein reductase]; + Oxygen; <=> Quercetin; + [Oxidized NADPH---hemoprotein reductase]; + H2O;

9. dihydroflavonol,2-oxoglutarate:oxygen oxidoreductase
   Dihydromyricetin; + 2-Oxoglutarate; + Oxygen; <=> Myricetin; + Succinate; + CO2; + H2O;

10. (2R,3S)-afzelechin:NADP+ 4-oxidoreductase
   cis-3,4-Leucopelargonidin + NADPH; + H+; <=> Afzelechin; + NADP+; + H2O;

11. liquiritigenin,[reduced NADPH---hemoprotein reductase]:oxygen oxidoreductase (3'-hydroxylating)
   Liquiritigenin; + [Reduced NADPH---hemoprotein reductase]; + Oxygen; <=> Butin; + [Oxidized NADPH---hemoprotein reductase]; + H2O;

12. garbanzol,[reduced NADPH---hemoprotein reductase]:oxygen oxidoreductase (3'-hydroxylating)
   Garbanzol; + [Reduced NADPH---hemoprotein reductase]; + Oxygen; <=> Fustin; + [Oxidized NADPH---hemoprotein reductase]; + H2O;

13. dihydroflavonol,2-oxoglutarate:oxygen oxidoreductase
   Pinobanksin; + 2-Oxoglutarate; + Oxygen; <=> Galangin; + Succinate; + CO2; + H2O;

14. 5-deoxyleucocyanidin:NADP+ 4-oxidoreductase
   Fisetinidol-4beta-ol; + NADP+; <=> Fustin; + NADPH; + H+;

15. cis-3,4-leucopelargonidin:NADP+ 4-oxidoreductase
   cis-3,4-Leucopelargonidin + NADP+; <=> Dihydrokaempferol; + NADPH; + H+;

16. leucocyanidin:NADP+ 4-oxidoreductase
   Leucocyanidin; + NADP+; <=> Taxifolin; + NADPH; + H+;

17. (2S)-flavan-4-ol:NADP+ 4-oxidoreductase;
   Luteoforol; + NADP+; <=> Eriodictyol + NADPH; + H+;

18. leucodelphinidin:NADP+ 4-oxidoreductase
   Leucodelphinidin + NADP+; <=> Dihydromyricetin; + NADPH; + H+;

19. (2S)-flavan-4-ol:NADP+ 4-oxidoreductase;
   Naringenin; + NADPH; + H+; <=> Apiforol + NADP+;

20. 5-deoxyleucopelargonidin:NADP+ 4-oxidoreductase
   5-Deoxyleucopelargonidin + NADP+; <=> Garbanzol; + NADPH; + H+;

21. flavanone lyase (decyclizing)
   Butein <=> Butin;

22. flavanone lyase (decyclizing)
   Naringenin; <=> Naringenin chalcone;

23. flavanone lyase (decyclizing)
   Isoliquiritigenin <=> Liquiritigenin;

24. flavanone lyase (decyclizing)
   Pinocembrin chalcone <=> Pinocembrin;

Subsystem: Flavonoid biosynthesis